One subsystem of Recon3_3 (opencobra/COBRA.papers), a genome-scale metabolic model of Homo sapiens: 572 reactions and 55 genes (part 1 of 7).
The model file names no subsystems; reactions are grouped by the subsystem or pathway that their identifiers have in BiGG, VMH, KEGG or MetaCyc, so a group may be only a fragment of its pathway.

1. uptake of 1-OH-midazolam-glucuronide into hepatocytes
   1'-OH-midazolam-glucuronide [extracellular space] <-> 1'-OH-midazolam-glucuronide [cytosol]
   Evidence: PMID 17498391
   Note: No transport protein identified, however midazolam has high lipophilicity to diffuse accross biological membranes.

2. 1HMDGLUCitr
   1'-OH-midazolam-glucuronide [endoplasmic reticulum] <-> 1'-OH-midazolam-glucuronide [cytosol]

3. beta oxidation of 3-S-hydroxy-pravastatin-CoA to tatranor-CoA derivative in hepatocytes, mitochondria, EC 1.3.99.-, 4.2.1.17, 1.1.1.211, 2.3.1.16
   2 H2O + 2 NAD+ + 2 CoA + 2 FAD + 3'-S-hydroxy-pravastatin-CoA -> Oxygen + 2 H+ + 2 NADH + 2 Acetyl Coenzyme A + 2 FADH2 + 3'-S-hydroxy-pravastatin-tetranor-CoA  (mitochondrion)
   Genes: ACADVL or HADHA or HADHB
   Evidence: PMID 1680649
   Note: 3 cycles of beta oxidation pravastatin metabolite in peroxisomes. Since, exact enzyme not identified, both peroxisomal & mitochondrial reactions has been included. Oxygen added to product side for element balancing.

4. 3HPVSTETCOAitm
   3'-S-hydroxy-pravastatin-tetranor-CoA [mitochondrion] <-> 3'-S-hydroxy-pravastatin-tetranor-CoA [cytosol]

5. 3HPVSTETCOAitx
   3'-S-hydroxy-pravastatin-tetranor-CoA [peroxisome] <-> 3'-S-hydroxy-pravastatin-tetranor-CoA [cytosol]

6. 3HPVSTEThc
   H2O + 3'-S-hydroxy-pravastatin-tetranor-CoA -> H+ + CoA + 3'-S-hydroxy-pravastatin-tetranor  (cytosol)

7. efflux of 3-S-hydroxy-pravastatin-tetranor into bile
   H2O [cytosol] + ATP [cytosol] + 3'-S-hydroxy-pravastatin-tetranor [cytosol] -> H+ [cytosol] + ADP [cytosol] + Orthophosphate [cytosol] + 3'-S-hydroxy-pravastatin-tetranor [extracellular space]
   Genes: ABCC2 or ABCG2 or ABCB11
   Evidence: PMID 16714062, 17177112
   Note: in contrast to the transporters for exit into hepatic vein not being identified, biliary transporters has been characterized. MRP2, BCRP & BSEP are involved in pravastatin & its metabolites transport into bile.

8. exit of 3-S-hydroxy-pravastatin-tetranor into hepatic vein
   3'-S-hydroxy-pravastatin-tetranor [cytosol] <-> 3'-S-hydroxy-pravastatin-tetranor [extracellular space]
   Evidence: PMID 1680649, 11192473, 9804052, 16714062, 18563955
   Note: 12 different pravastatin metabolites has been detected in urine in case of humans, after oral administration of pravastatin. However, for this statin, both urine ; biliary excretion exists. Additionally, pravastatin undergoes extensive enterohepatic circulation, when exit is through biliary route.

9. efflux of 3-OH-acetaminophen into hepatic vein
   H2O [cytosol] + ATP [cytosol] + 3-hydroxy-acetaminophen [cytosol] -> H+ [cytosol] + ADP [cytosol] + Orthophosphate [cytosol] + 3-hydroxy-acetaminophen [extracellular space]
   Evidence: PMID 1026559, 11215692
   Note: The urinary metabolites after a therapeutic dose of paracetamol were identified as free paracetamol, paracetamol sulphate, 3-hydroxy-paracetamol-3-sulphate, 3-methoxy-paracetamol sulphate, paracetamol glucuronide, 3-methoxy-paracetamol glucuronide, paracetamol 3-cysteine conjugate ; paracetamol 3-mercapturate.

10. oxidation of 3-alpha-iso-pravastatin to 5,6-epoxy-3-alpha-iso-pravastatin in hepatocytes, EC 1.14.13.-
   Oxygen + H+ + NADPH + 3-alpha-iso-pravastatin -> H2O + NADP+ + 5,6-epoxy-3-alpha-iso-pravastatin  (endoplasmic reticulum)
   Genes: CYP3A4
   Evidence: PMID 9929499, 1680649, 9804052, 11192474
   Note: CYP3A4 is involved in formation of hydroxy metabolites. Pravastatin yielded 12 different metabolites in urine, when administered orally.

11. 56EPPVSitr
   5,6-epoxy-3-alpha-iso-pravastatin [endoplasmic reticulum] <-> 5,6-epoxy-3-alpha-iso-pravastatin [cytosol]

12. efflux of 5,6-epoxy-3-alpha-iso-pravastatin into bile
   H2O [cytosol] + ATP [cytosol] + 5,6-epoxy-3-alpha-iso-pravastatin [cytosol] -> H+ [cytosol] + ADP [cytosol] + Orthophosphate [cytosol] + 5,6-epoxy-3-alpha-iso-pravastatin [extracellular space]
   Genes: ABCC2 or ABCG2 or ABCB11
   Evidence: PMID 16714062, 17177112
   Note: in contrast to the transporters for exit into hepatic vein not being identified, biliary transporters has been characterized. MRP2, BCRP & BSEP are involved in pravastatin & its metabolites transport into bile.

13. exit of 5,6-epoxy-3-alpha-iso-pravastatin into hepatic vein
   5,6-epoxy-3-alpha-iso-pravastatin [cytosol] <-> 5,6-epoxy-3-alpha-iso-pravastatin [extracellular space]
   Evidence: PMID 1680649, 11192473, 9804052, 16714062, 18563955
   Note: 12 different pravastatin metabolites has been detected in urine in case of humans, after oral administration of pravastatin. However, for this statin, both urine ; biliary excretion exists. Additionally, pravastatin undergoes extensive enterohepatic circulation, when exit is through biliary route.

14. exit of 5-hydroxy-fluvastatin-glucuronide into hepatic vein for excretion in urine
   5-hydroxy-fluvastatin-glucuronide [cytosol] <-> 5-hydroxy-fluvastatin-glucuronide [extracellular space]
   Evidence: PMID 8104114, 11368292
   Note: Minor amounts of the conjugates of 5- ; 6-hydroxy-fluvastatin as well as the 4,5pentanoic acid derivative, the threo-isomer ; the trans-lactone of fluvastatin were detected in plasma.

15. conversion of 6-beta-carboxy simvastatin lactone to acid form, EC 3.1.1.2
   H2O + 6'-beta-carboxy-simvastatin-lactone form -> H+ + 6'-beta-carboxy-simvastatin-acid form  (cytosol)
   Genes: PON3
   Evidence: PMID 1976071, 9321523
   Note: 6-beta-carboxy simvastatin acid has 40% inhibitory action as simvastatin acid for HMG-CoA reductase. Also found in biliary excretion.

16. efflux of 6-beta-carboxy-simvastatin-acid form into bile
   H2O [cytosol] + ATP [cytosol] + 6'-beta-carboxy-simvastatin-acid form [cytosol] -> H+ [cytosol] + ADP [cytosol] + Orthophosphate [cytosol] + 6'-beta-carboxy-simvastatin-acid form [extracellular space]
   Evidence: PMID 19482594, 16321621, 15497697
   Note: Canalicular excretion of biliary constituents is the rate-limiting step of bile formation since biliary constituents are excreted against high concentration gradients into bile. ABC transporters on the canalicular membrane (facing bile) export drugs into the bile. Overlapping substrate specificities between the uptake transporters (OATP family) ; efflux transporters (MRP family) make the vectorial transport of organic anions highly efficient. Similar transport systems also are present in the intestine, renal tubules, ; endothelial cells of the brain capillaries. Further, ABCB1 has been shown t

17. uptake of 6-beta-hydroxy-lovastatin by hepatocytes
   6'-beta-hydroxy-lovastatin lactone form [extracellular space] <-> 6'-beta-hydroxy-lovastatin lactone form [cytosol]
   Evidence: PMID 16714062, 19785645
   Note: all statins currently in market are well absorbed from the intestine. Simvastatin ; lovastatin are lipophylic, cross cell membrane by passive diffusion. Additionally, OATP1A2 transport has been inhibited by lovastatin. Specific hepatic transporter for lovastatin & its metabolite uptake has not been identified.

18. conversion of lactone form of 6-beta-hydroxy-lovastatin to acid form, EC 3.1.1.2
   H2O + 6'-beta-hydroxy-lovastatin lactone form -> H+ + 6'-beta-hydroxy-lovastatin-acid form  (cytosol)
   Genes: PON3
   Evidence: PMID 7905377
   Note: The principal route of cytochrome P-450 metabolism in rodents, dog, ; human was hydroxylation at the 6-position. The resulting bioactive 6-hydroxy metabolite, an allylic tertiary carbinol, has been shown to be extremely unstable, undergoing a rapid acid-catalyzed rearrangement to its more stable but inactive 3-hydroxy-iso-i45-isomer.

19. acid catalyzed rearrangement of 6-beta-hydroxy-lovastatin-acid form
   6'-beta-hydroxy-lovastatin-acid form -> 3'-hydroxy-iso-delta-4',5'-hydroxy acid form of lovastatin  (cytosol)
   Evidence: PMID 7905377
   Note: The principal route of cytochrome P-450 metabolism in rodents, dog, ; human was hydroxylation at the 6-position. The resulting bioactive 6-hydroxy metabolite, an allylic tertiary carbinol, has been shown to be extremely unstable, undergoing a rapid acid-catalyzed rearrangement to its more stable but inactive 3-hydroxy-iso-i45-isomer.

20. release of 3-hydroxy-iso-delta-4,5-hydroxy acid form of lovastatin into bile
   H2O [cytosol] + ATP [cytosol] + 3'-hydroxy-iso-delta-4',5'-hydroxy acid form of lovastatin [cytosol] -> H+ [cytosol] + ADP [cytosol] + Orthophosphate [cytosol] + 3'-hydroxy-iso-delta-4',5'-hydroxy acid form of lovastatin [extracellular space]
   Genes: ABCB1
   Note: for biliary excretion

21. 6HLVSTACIDitr
   6'-beta-hydroxy-lovastatin-acid form [endoplasmic reticulum] <-> 6'-beta-hydroxy-lovastatin-acid form [cytosol]

22. 6HLVSTitr
   6'-beta-hydroxy-lovastatin lactone form [endoplasmic reticulum] <-> 6'-beta-hydroxy-lovastatin lactone form [cytosol]

23. conversion of 6-beta-hydroxy-methyl simvastatin lactone to acid form, EC 3.1.1.2
   H2O + 6'-beta-hydroxy-methyl-simvastatin-lactone form -> H+ + 6'-beta-hydroxy-methyl-simvastatin-acid form  (cytosol)
   Genes: PON3
   Evidence: PMID 1976071, 9321523
   Note: 6-beta-hydroxy-methyl simvastatin acid has 90% inhibitory capacity as simvastatin acid form for HMG-CoA reductase. Also found in biliary excretion.

24. efflux of 6-beta-hydroxy-methyl-simvastatin-acid into bile
   H2O [cytosol] + ATP [cytosol] + 6'-beta-hydroxy-methyl-simvastatin-acid form [cytosol] -> H+ [cytosol] + ADP [cytosol] + Orthophosphate [cytosol] + 6'-beta-hydroxy-methyl-simvastatin-acid form [extracellular space]
   Evidence: PMID 19482594, 16321621, 15497697
   Note: Canalicular excretion of biliary constituents is the rate-limiting step of bile formation since biliary constituents are excreted against high concentration gradients into bile. ABC transporters on the canalicular membrane (facing bile) export drugs into the bile. Overlapping substrate specificities between the uptake transporters (OATP family) ; efflux transporters (MRP family) make the vectorial transport of organic anions highly efficient. Similar transport systems also are present in the intestine, renal tubules, ; endothelial cells of the brain capillaries. Further, ABCB1 has been shown t

25. uptake of 6-exomethylene-lovastatin by hepatocytes
   6'-exomethylene-lovastatin lactone form [extracellular space] <-> 6'-exomethylene-lovastatin lactone form [cytosol]
   Evidence: PMID 16714062, 19785645
   Note: all statins currently in market are well absorbed from the intestine. Simvastatin ; lovastatin are lipophylic, cross cell membrane by passive diffusion. Additionally, OATP1A2 transport has been inhibited by lovastatin. Specific hepatic transporter for lovastatin & its metabolite uptake has not been identified.

26. conversion of lactone form of 6-exomethylene-lovastatin to acid form, EC 3.1.1.2
   H2O + 6'-exomethylene-lovastatin lactone form -> H+ + 6'-exomethylene-lovastatin-acid form  (cytosol)
   Genes: PON3
   Evidence: PMID 9929499, 15772423, 1929403
   Note: lovastatin is a pro-drug ; is converted from its lactone form to its active open acid form by esterases. Bulky drug substrates such as lovastatin, spironolactone, ; canrenone were hydrolyzed only by PON3. This active form of lovastatin, i.e., hydroxy acid is the potent inhibitor of HMG-CoA reductase (E.C. 1.1.1.34), there by, inhibiting cholesterol biosynthesis (PMID: 1929403).

27. release of 6-exomethylene-lovastatin-acid form into bile
   H2O [cytosol] + ATP [cytosol] + 6'-exomethylene-lovastatin-acid form [cytosol] -> H+ [cytosol] + ADP [cytosol] + Orthophosphate [cytosol] + 6'-exomethylene-lovastatin-acid form [extracellular space]
   Genes: ABCB1
   Note: for biliary excretion

28. 6MELVACIDitr
   6'-exomethylene-lovastatin-acid form [endoplasmic reticulum] <-> 6'-exomethylene-lovastatin-acid form [cytosol]

29. 6MELVSTitr
   6'-exomethylene-lovastatin lactone form [endoplasmic reticulum] <-> 6'-exomethylene-lovastatin lactone form [cytosol]

30. exit of 6-hydroxy-fluvastatin-glucuronide into hepatic vein for excretion in urine
   6-hydroxy-fluvastatin-glucuronide [cytosol] <-> 6-hydroxy-fluvastatin-glucuronide [extracellular space]
   Evidence: PMID 8104114, 11368292
   Note: Minor amounts of the conjugates of 5- ; 6-hydroxy-fluvastatin as well as the 4,5pentanoic acid derivative, the threo-isomer ; the trans-lactone of fluvastatin were detected in plasma.

31. efflux of 6-hydroxy-fluvastatin into bile for excretion into faeces
   H2O [cytosol] + ATP [cytosol] + 6-hydroxy-fluvastatin [cytosol] -> H+ [cytosol] + ADP [cytosol] + Orthophosphate [cytosol] + 6-hydroxy-fluvastatin [extracellular space]
   Evidence: PMID 16046661, 16026004, 11368292
   Note: exact ABC transporter not known, but active transport is involved. Biliary transport system involves ATP dependant transporters. Fluvastatin ; its major metabolites are eliminated  primarily via the bile ; recovered in the faeces, with 92  10% of a 10mg oral radiolabelled fluvastatin dose being excreted in the faeces ; 4.9  1.6% in the urine. The predominant metabolites detected in the faeces after single ; multiple oral doses were 5-hydroxy-fluvastatin, 6-hydroxy-fluvastatin ; des-isopropyl-fluvastatin.

32. oxidation of 3-alpha-iso-pravastatin to 7-hydroxy-3-alpha-iso-pravastatin in hepatocytes, EC 1.14.13.-
   Oxygen + H+ + NADPH + 3-alpha-iso-pravastatin -> H2O + NADP+ + 7-hydroxy-3-alpha-iso-pravastatin  (endoplasmic reticulum)
   Genes: CYP3A4
   Evidence: PMID 9929499, 1680649, 9804052, 11192474
   Note: CYP3A4 is involved in formation of hydroxy metabolites. Pravastatin yielded 12 different metabolites in urine, when administered orally.

33. 7HPVSitr
   7-hydroxy-3-alpha-iso-pravastatin [endoplasmic reticulum] <-> 7-hydroxy-3-alpha-iso-pravastatin [cytosol]

34. efflux of 7-hydroxy-3-alpha-iso-pravastatin into bile
   H2O [cytosol] + ATP [cytosol] + 7-hydroxy-3-alpha-iso-pravastatin [cytosol] -> H+ [cytosol] + ADP [cytosol] + Orthophosphate [cytosol] + 7-hydroxy-3-alpha-iso-pravastatin [extracellular space]
   Genes: ABCC2 or ABCG2 or ABCB11
   Evidence: PMID 16714062, 17177112
   Note: in contrast to the transporters for exit into hepatic vein not being identified, biliary transporters has been characterized. MRP2, BCRP & BSEP are involved in pravastatin & its metabolites transport into bile.

35. exit of 7-hydroxy-3-alpha-iso-pravastatin into hepatic vein
   7-hydroxy-3-alpha-iso-pravastatin [cytosol] <-> 7-hydroxy-3-alpha-iso-pravastatin [extracellular space]
   Evidence: PMID 1680649, 11192473, 9804052, 16714062, 18563955
   Note: 12 different pravastatin metabolites has been detected in urine in case of humans, after oral administration of pravastatin. However, for this statin, both urine ; biliary excretion exists. Additionally, pravastatin undergoes extensive enterohepatic circulation, when exit is through biliary route.

36. uptake of allopurinol by the enterocytes
   H+ [extracellular space] + allopurinol [extracellular space] -> H+ [cytosol] + allopurinol [cytosol]
   Genes: SLC28A3
   Evidence: PMID 17655371
   Note: concentrative nuceloside transporters transport nucleosides ; their derivatives like allopurinol ; 5-flurouracil, ; are located at the apical surface of the enterocytes

37. oxidation of allopurinol to oxypurinol in hepatocytes, EC 1.17.3.2, 1.2.3.1
   H2O + Oxygen + allopurinol -> Hydrogen Peroxide + oxypurinol  (cytosol)
   Genes: XDH or AOX1
   Evidence: PMID 17655371
   Note: catalyzed by xanthine oxidase or aldehyde oxidoreductase. Approximately 90mg of oxypurinol formed from 100mg of allopurinol.

38. conjugation of oxypurinol to oxypurinol-1-riboside
   oxypurinol + udp-ribose -> H+ + Uridine Diphosphate + oxypurinol-1-riboside  (cytosol)
   Evidence: PMID 17655371
   Note: conjugation with ribose, via participation of udp-ribose, occurs non-enzymatically. One proton added to product side for element & charge balance.

39. release of oxypurinol-1-riboside into hepatic vein
   oxypurinol-1-riboside [cytosol] <-> oxypurinol-1-riboside [extracellular space]
   Evidence: PMID 17655371
   Note: no gene identified for this transport. However, the ribosides of allopurinol ; oxypurinol, are excreted in urine ;, like oxypurinol, they should accumulate in patients with renal failure. There are, however, no data on the CLR values of the ribosides.

40. conjugation of oxypurinol to oxypurinol-7-riboside
   oxypurinol + udp-ribose -> H+ + Uridine Diphosphate + oxypurinol-7-riboside  (cytosol)
   Evidence: PMID 17655371
   Note: conjugation with ribose, via participation of udp-ribose, occurs non-enzymatically. One proton added to product side for element & charge balance.

41. release of oxypurinol-7-riboside into hepatic vein
   oxypurinol-7-riboside [cytosol] <-> oxypurinol-7-riboside [extracellular space]
   Evidence: PMID 17655371
   Note: no gene identified for this transport. However, the ribosides of allopurinol ; oxypurinol, are excreted in urine ;, like oxypurinol, they should accumulate in patients with renal failure. There are, however, no data on the CLR values of the ribosides.

42. uptake of oxypurinol by hepatocytes
   oxypurinol [extracellular space] <-> oxypurinol [cytosol]
   Genes: SLC22A7
   Evidence: PMID 17655371
   Note: OAT2 transporter mediated uptake of drugs at the sinusoidal membrane. Operates in an antiport system, however, counter ion species remains unknown.

43. release of oxypurinol into portal blood
   H+ [cytosol] + oxypurinol [cytosol] <-> H+ [extracellular space] + oxypurinol [extracellular space]
   Evidence: PMID 17655371
   Note: release into the portal blood, same as allopurinol

44. uptake of allopurinol by the hepatocytes
   allopurinol [extracellular space] <-> allopurinol [cytosol]
   Genes: SLC22A7
   Evidence: PMID 17655371
   Note: OAT2 transporter mediated uptake of drugs at the sinusoidal membrane. Operates in an antiport system, however, counter ion species remains unknown.

45. uptake of allopurinol by the enterocytes
   Sodium [extracellular space] + allopurinol [extracellular space] -> Sodium [cytosol] + allopurinol [cytosol]
   Genes: SLC28A1 or SLC28A2 or SLC28A3
   Evidence: PMID 14625347, 17722647
   Note: concentrative nuceloside transporters transport nucleosides ; their derivatives like allopurinol ; 5-flurouracil, ; are located at the apical surface of the enterocytes

46. efflux of AM1Ac-cyclosporine into hepatic vein
   AM1Ac (cyclosporine) [cytosol] <-> AM1Ac (cyclosporine) [extracellular space]
   Evidence: PMID 1788988, 8361996, 8595701, 3276417, 9626758
   Note: No transport protein has been identified. Hepatic ABCB1 transporter is inhibited by cyclosporine. In rat studies,  Cyclosporine A entered hepatocytes by passive diffusion ; was secreted by p-glycoprotein (PMID: 9626758).

47. efflux of AM1c-glucuronide into bile
   H2O [cytosol] + ATP [cytosol] + AM1c-glucuronide (cyclosporine) [cytosol] -> H+ [cytosol] + ADP [cytosol] + Orthophosphate [cytosol] + AM1c-glucuronide (cyclosporine) [extracellular space]
   Evidence: PMID 8361996, 8595701, 3276417, 1788988, 9626758
   Note: No transport protein has been identified. Hepatic ABCB1 transporter is inhibited by cyclosporine. In rat studies,  Cyclosporine A entered hepatocytes by passive diffusion ; was secreted by p-glycoprotein (PMID: 9626758).

48. release of S-carboxy ibuprofen glucuronide into hepatic vein
   S-carboxy ibuprofen glucuronide [cytosol] <-> S-carboxy ibuprofen glucuronide [extracellular space]
   Evidence: PMID 9515184
   Note: In 3 patients with rheumatoid arthritis receiving ibuprofen 600mg  daily for 5 weeks, 44% of the dose was excreted in urine within 24 hours; 8% was excreted as hydroxy buprofen ; 28% as carboxy ibuprofen. In 3 males given an oral dose of ibuprofen 200mg, 25% of the dose was excreted as hydroxy ibuprofen (free ; conjugated), 34% as carboxy ibuprofen (free ; conjugated) ; no unchanged ibuprofen could be detected.

49. exit of deoxy-fluvastatin-dinor into hepatic vein for excretion in urine
   deoxy-fluvastatin-dinor [cytosol] <-> deoxy-fluvastatin-dinor [extracellular space]
   Evidence: PMID 8104114, 11368292
   Note: Minor amounts of the conjugates of 5- ; 6-hydroxy-fluvastatin as well as the 4,5pentanoic acid derivative, the threo-isomer ; the trans-lactone of fluvastatin were detected in plasma.

50. efflux of N-desisopropyl-fluvastatin into bile for excretion into faeces
   H2O [cytosol] + ATP [cytosol] + N-desisopropyl-fluvastatin [cytosol] -> H+ [cytosol] + ADP [cytosol] + Orthophosphate [cytosol] + N-desisopropyl-fluvastatin [extracellular space]
   Evidence: PMID 16046661, 16026004, 11368292
   Note: exact ABC transporter not known, but active transport is involved. Biliary transport system involves ATP dependant transporters. Fluvastatin ; its major metabolites are eliminated  primarily via the bile ; recovered in the faeces, with 92  10% of a 10mg oral radiolabelled fluvastatin dose being excreted in the faeces ; 4.9  1.6% in the urine. The predominant metabolites detected in the faeces after single ; multiple oral doses were 5-hydroxy-fluvastatin, 6-hydroxy-fluvastatin ; des-isopropyl-fluvastatin.

51. efflux of 31-O-Desmethyl,19-Hydroxy,37, 39-Epoxy-tacrolimus into bile
   H2O [cytosol] + ATP [cytosol] + 31-O-Desmethyl,19-Hydroxy,37, 39-Epoxy-tacrolimus [cytosol] -> H+ [cytosol] + ADP [cytosol] + Orthophosphate [cytosol] + 31-O-Desmethyl,19-Hydroxy,37, 39-Epoxy-tacrolimus [extracellular space]
   Evidence: PMID 10348790, 17965516, 12190331, 7534100
   Note: During an 11-day period, 78 to 95% of the oral dose was excreted predominantly in the feces (urinary excretion accounted for less than 3% of total radioactivity). In both urine ; feces, only trace amounts of unchanged drug were detected (0.3 ; 0.5%, respectively) indicating extensive metabolism. These data indicate that bile is the principal route of elimination. Renal clearance accounts for less than 1% of the total body clearance, suggesting that renal impairment is unlikely to affect the disposition of tacrolimus. The metabolites found in blood were demethyl-tacrolimus ; demethyl-hydroxy-ta

52. exit of 31-O-Desmethyl,19-Hydroxy,37, 39-Epoxy-tacrolimus into hepatic vein
   31-O-Desmethyl,19-Hydroxy,37, 39-Epoxy-tacrolimus [cytosol] -> 31-O-Desmethyl,19-Hydroxy,37, 39-Epoxy-tacrolimus [extracellular space]
   Evidence: PMID 10348790, 17965516, 12190331, 7534100
   Note: During an 11-day period, 78 to 95% of the oral dose was excreted predominantly in the feces (urinary excretion accounted for less than 3% of total radioactivity). In both urine ; feces, only trace amounts of unchanged drug were detected (0.3 ; 0.5%, respectively) indicating extensive metabolism. These data indicate that bile is the principal route of elimination. Renal clearance accounts for less than 1% of the total body clearance, suggesting that renal impairment is unlikely to affect the disposition of tacrolimus. The metabolites found in blood were demethyl-tacrolimus ; demethyl-hydroxy-ta

53. exit of des-isopropyl-dihydro-fluvastatin-tetranor-glucuronide into hepatic vein for excretion in urine
   des-isopropyl-dihydro-fluvastatin-tetranor-glucuronide [cytosol] <-> des-isopropyl-dihydro-fluvastatin-tetranor-glucuronide [extracellular space]
   Evidence: PMID 8104114, 11368292
   Note: Minor amounts of the conjugates of 5- ; 6-hydroxy-fluvastatin as well as the 4,5pentanoic acid derivative, the threo-isomer ; the trans-lactone of fluvastatin were detected in plasma.

54. exit of des-isopropyl-dihydro-fluvastatin-tetranor into hepatic vein for excretion in urine
   des-isopropyl-dihydro-fluvastatin-tetranor [cytosol] <-> des-isopropyl-dihydro-fluvastatin-tetranor [extracellular space]
   Evidence: PMID 8104114, 11368292
   Note: Minor amounts of the conjugates of 5- ; 6-hydroxy-fluvastatin as well as the 4,5pentanoic acid derivative, the threo-isomer ; the trans-lactone of fluvastatin were detected in plasma.

55. efflux of glucuronide-conjugate of 3-methoxy-acetaminophen into hepatic vein
   H2O [cytosol] + ATP [cytosol] + glucuronide-conjugate of 3-methoxy-acetaminophen [cytosol] -> H+ [cytosol] + ADP [cytosol] + Orthophosphate [cytosol] + glucuronide-conjugate of 3-methoxy-acetaminophen [extracellular space]
   Evidence: PMID 1026559, 11215692
   Note: The urinary metabolites after a therapeutic dose of paracetamol were identified as free paracetamol, paracetamol sulphate, 3-hydroxy-paracetamol-3-sulphate, 3-methoxy-paracetamol sulphate, paracetamol glucuronide, 3-methoxy-paracetamol glucuronide, paracetamol 3-cysteine conjugate ; paracetamol 3-mercapturate.

56. efflux of glucuronide-thiomethyl-acetaminophen conjugate into hepatic vein
   H2O [cytosol] + ATP [cytosol] + glucuronide-thiomethyl-acetaminophen conjugate [cytosol] -> H+ [cytosol] + ADP [cytosol] + Orthophosphate [cytosol] + glucuronide-thiomethyl-acetaminophen conjugate [extracellular space]
   Evidence: PMID 1026559, 11215692
   Note: The urinary metabolites after a therapeutic dose of paracetamol were identified as free paracetamol, paracetamol sulphate, 3-hydroxy-paracetamol-3-sulphate, 3-methoxy-paracetamol sulphate, paracetamol glucuronide, 3-methoxy-paracetamol glucuronide, paracetamol 3-cysteine conjugate ; paracetamol 3-mercapturate.

57. uptake of ibuprofen-R into hepatocytes
   Urate [cytosol] + ibuprofen-R [extracellular space] <-> Urate [extracellular space] + ibuprofen-R [cytosol]
   Evidence: PMID 9918568, 21389119, 10462545, 18309312, 12883891
   Note: precise transporter has not been identified for heptic uptake. In rats sodium independant uptake is seen. In humans OATP1B1 ; OATP1B3 do not mediate ibuprofen uptake, however, these NSAIDs may influence allosterically the uptake of antibiotics ; statins. OAT1 transporter mediates ibuprofen uptake at the basolateral surface in renal epithelial cells (PMID: 18309312), dectected weakly in liver as well (PMID: 10462545). OAT1 transporter is an antiporter mediating uptake of organic anion (drugs) ; efflux of dicarboxylate ion (uric acid) (PMID: 12883891).

58. thioesterification of ibuprofen_R in hepatocytes, EC 6.2.1.3
   ATP + CoA + ibuprofen-R -> AMP + Diphosphate + ibuprofen-CoA-R form  (cytosol)
   Genes: ACSL1
   Evidence: PMID 10725307, 1859831, 8381432, 18988084
   Note: Chiral inversion of ibuprofen from R to S form involves conversion to CoA form, followed by its hydrolysis.

59. chiral conversion of R to S form of iburpofen in hepatocytes, EC 5.1.99.4
   ibuprofen-CoA-R form <-> ibuprofen-CoA-S form  (cytosol)
   Genes: AMACR
   Evidence: PMID 8381432, 19949916
   Note: Chiral inversion of ibuprofen from R to S form involves conversion to CoA form, followed by its hydrolysis.

60. hydrolysis of ibuprofen-CoA in hepatocytes, EC 3.1.2.2, 3.1.2.27, 3.1.2.-
   H2O + ibuprofen-CoA-S form -> H+ + CoA + ibuprofen-S  (cytosol)
   Genes: ACOT2 or ACOT4 or ACOT8 or ACOT11
   Evidence: PMID 9299485
   Note: Chiral inversion of ibuprofen from R to S form involves conversion to CoA form, followed by its hydrolysis.

61. biliary excretion of ibuprofen from hepatocytes
   H2O [cytosol] + ATP [cytosol] + ibuprofen-S [cytosol] -> H+ [cytosol] + ADP [cytosol] + Orthophosphate [cytosol] + ibuprofen-S [extracellular space]
   Evidence: PMID 20032540, 2300543
   Note: Biliary excretion is a major mode of elimination of ibuprofen ; its metabolites in rats (Dietzel et al., 1990) but excretion by this route in humans is much more limited, ; less than 1 per cent of a dose of ibuprofen is excreted in bile in humans (Schneider et al., 1990). Therefore, this neither represents a major route of excretion of ibuprofen nor, if inhibited, is it likely to contribute to the toxicity of ibuprofen. Usually, ABC associated transporters function at the canalicular surface of hepatocytes. MRP4 has been found to be inhibited by ibuprofen (PMID: 20032540). Upon infusion of bil

62. uptake of ibuprofen-S into hepatocytes
   Urate [cytosol] + ibuprofen-S [extracellular space] <-> Urate [extracellular space] + ibuprofen-S [cytosol]
   Evidence: PMID 9918568, 21389119, 10462545, 18309312, 12883891
   Note: precise transporter has not been identified for heptic uptake. In rats sodium independant uptake is seen. In humans OATP1B1 ; OATP1B3 do not mediate ibuprofen uptake, however, these NSAIDs may influence allosterically the uptake of antibiotics ; statins. OAT1 transporter mediates ibuprofen uptake at the basolateral surface in renal epithelial cells (PMID: 18309312), dectected weakly in liver as well (PMID: 10462545). OAT1 transporter is an antiporter mediating uptake of organic anion (drugs) ; efflux of dicarboxylate ion (uric acid) (PMID: 12883891).

63. passive diffusion of ibuprofen_S
   ibuprofen-S [extracellular space] <-> ibuprofen-S [cytosol]
   Evidence: PMID 20726987
   Note: diffusion of R-ibuprofen into the enterocytes. In rat jejunum, SLC16A1 & hPEPT1 transporters (PMID: 20726987).

64. IBUP Sitr
   ibuprofen-S [cytosol] <-> ibuprofen-S [endoplasmic reticulum]

65. glucuronidation of ibuprofen in hepatocytes, EC 2.4.1.17
   Uridine-5'-Diphosphate-Glucuronate + ibuprofen-S -> Uridine Diphosphate + ibuprofen acyl glucuronide  (endoplasmic reticulum)
   Genes: UGT1A3 or UGT1A9 or UGT2B7
   Evidence: PMID 21862693, 11154740, 10836148, 20926620
   Note: one of the most important phase 2 drug emtabolic reaction, that is used in easy excretion of the drug. Liver is the most important site for ibuproen glucurnidation. Additionally, ibuprofen-S & R forms can aslo be metabolized to acyl glucosides, however, the exact fate of these is unknown (PMID: 21862693).

66. IBUPGLUCitr
   ibuprofen acyl glucuronide [endoplasmic reticulum] <-> ibuprofen acyl glucuronide [cytosol]

67. uptake of ibuprofen acyl glucuronide into hepatocytes
   ibuprofen acyl glucuronide [extracellular space] <-> ibuprofen acyl glucuronide [cytosol]
   Note: no evidence foudn for this transport reaction.

68. release of iboprofen acyl glucuronides into the portal blood
   H2O [cytosol] + ATP [cytosol] + ibuprofen acyl glucuronide [cytosol] -> H+ [cytosol] + ADP [cytosol] + Orthophosphate [cytosol] + ibuprofen acyl glucuronide [extracellular space]
   Evidence: PMID 19889793
   Note: glucuronides usually exit via ABC transporters located at the basolateral surface of enterocytes. MRP3 has been shown to transport glucuronides for paracetamol. However, for ibuprofen the enzyme is not known.

69. oxidation of S-ibuprofen to 1-hydroxy ibuprofen, EC 1.14.13.-
   Oxygen + H+ + NADPH + ibuprofen-S -> H2O + NADP+ + 1-hydroxy S-ibuprofen  (endoplasmic reticulum)
   Genes: CYP2C9
   Evidence: PMID 12296989
   Note: The urinary excretion of these two latter metabolites (i.e., 2-hydroxy-ibuprofen & carboxy-ibuprofen) together with ibuprofen, both free ; conjugated with glucuronic acid, accounts for between 74 ; 86% of an oral dose following the administration of the racemate to man. Other monir metabolites extracted in urine are 1-hydroxy-ibuprofen ; 3-hydroxyibuprofen.

70. glucuronidation of 1-hydroxy ibuprofen, EC 2.4.1.17
   Uridine-5'-Diphosphate-Glucuronate + 1-hydroxy S-ibuprofen -> Uridine Diphosphate + 1-hydroxy S-ibuprofen-glucuronide  (endoplasmic reticulum)
   Genes: UGT1A3 or UGT1A9 or UGT2B7
   Evidence: PMID 9515184
   Note: The results demonstrate that the stereoselectivity in glucuronidation. S-(+)-Ibuprofen was preferentially conjugated. Following oral administration of ibuprofen, approximately 80% of the dose is recovered in urine as the hydroxy ; carboxy metabolites, respectively, as a mixture of conjugated ; unconjugated forms.

71. 1HIBUPGLUitr
   1-hydroxy S-ibuprofen-glucuronide [endoplasmic reticulum] <-> 1-hydroxy S-ibuprofen-glucuronide [cytosol]

72. release of 1-hydroxy S-ibuprofen-glucuronide into hepatic vein
   1-hydroxy S-ibuprofen-glucuronide [cytosol] <-> 1-hydroxy S-ibuprofen-glucuronide [extracellular space]
   Evidence: PMID 9515184
   Note: In 3 patients with rheumatoid arthritis receiving ibuprofen 600mg  daily for 5 weeks, 44% of the dose was excreted in urine within 24 hours; 8% was excreted as hydroxy buprofen ; 28% as carboxy ibuprofen. In 3 males given an oral dose of ibuprofen 200mg, 25% of the dose was excreted as hydroxy ibuprofen (free ; conjugated), 34% as carboxy ibuprofen (free ; conjugated) ; no unchanged ibuprofen could be detected.

73. 1HIBUP Sitr
   1-hydroxy S-ibuprofen [endoplasmic reticulum] <-> 1-hydroxy S-ibuprofen [cytosol]

74. release of 1-hydroxy-ibuprofen into hepatic vein
   1-hydroxy S-ibuprofen [cytosol] <-> 1-hydroxy S-ibuprofen [extracellular space]
   Evidence: PMID 9515184
   Note: In 3 patients with rheumatoid arthritis receiving ibuprofen 600mg  daily for 5 weeks, 44% of the dose was excreted in urine within 24 hours; 8% was excreted as hydroxy buprofen ; 28% as carboxy ibuprofen. In 3 males given an oral dose of ibuprofen 200mg, 25% of the dose was excreted as hydroxy ibuprofen (free ; conjugated), 34% as carboxy ibuprofen (free ; conjugated) ; no unchanged ibuprofen could be detected.

75. oxidation of S-ibuprofen to 2-hydroxy-ibuprofen in heaptocytes, EC 1.14.13.-, 1.14.14.1
   Oxygen + H+ + NADPH + ibuprofen-S -> H2O + NADP+ + 2-hydroxy-S-ibuprofen  (endoplasmic reticulum)
   Genes: CYP2C9 or CYP2C8 or CYP3A4 or CYP2C19
   Evidence: PMID 9296349, 12296989, 18787056
   Note: oxidation of ibuprofen is the major biochemical transformation. Ibuprofen-S prior to metabolism, inhibits cyclooxygenase, ; hence prostagladin synthase (PMID: 9296349). Administration  of the  individual  enantiomers  has  revealed  that  approximately 60%  of a  dose  of  R-ibuprofen  is  inverted  to  S-ibuprofen  in humans  by  virtue  of  its  capability  to  form  a  coenzyme  A conjugate;  there  is  no  significant  S-  to  R-ibuprofen  inversion.  Conjugation  of  ibuprofen  with  glucuronic acid  exhibits  a  significant degree  of  enantioselectivity  in favor  of  S-ibuprofen  but  

76. glucuronidation of S-2-hydroxy ibuprofen, EC 2.4.1.17
   Uridine-5'-Diphosphate-Glucuronate + 2-hydroxy-S-ibuprofen -> Uridine Diphosphate + 2-hydroxy S-ibuprofen-glucuronide  (endoplasmic reticulum)
   Genes: UGT1A3 or UGT1A9 or UGT2B7
   Evidence: PMID 9515184
   Note: The results demonstrate that the stereoselectivity in glucuronidation. S-(+)-Ibuprofen was preferentially conjugated. Following oral administration of ibuprofen, approximately 80% of the dose is recovered in urine as the hydroxy ; carboxy metabolites, respectively, as a mixture of conjugated ; unconjugated forms.

77. 2HIBUPGLUC Sitr
   2-hydroxy S-ibuprofen-glucuronide [endoplasmic reticulum] <-> 2-hydroxy S-ibuprofen-glucuronide [cytosol]

78. release of 2-hydroxy S-ibuprofen-glucuronide into hepatic vein
   2-hydroxy S-ibuprofen-glucuronide [cytosol] <-> 2-hydroxy S-ibuprofen-glucuronide [extracellular space]
   Evidence: PMID 9515184
   Note: In 3 patients with rheumatoid arthritis receiving ibuprofen 600mg  daily for 5 weeks, 44% of the dose was excreted in urine within 24 hours; 8% was excreted as hydroxy buprofen ; 28% as carboxy ibuprofen. In 3 males given an oral dose of ibuprofen 200mg, 25% of the dose was excreted as hydroxy ibuprofen (free ; conjugated), 34% as carboxy ibuprofen (free ; conjugated) ; no unchanged ibuprofen could be detected.

79. 2HIBUP Sitr
   2-hydroxy-S-ibuprofen [endoplasmic reticulum] <-> 2-hydroxy-S-ibuprofen [cytosol]

80. release of S-2-hydroxy-ibuprofen into hepatic vein
   2-hydroxy-S-ibuprofen [cytosol] <-> 2-hydroxy-S-ibuprofen [extracellular space]
   Evidence: PMID 9515184
   Note: In 3 patients with rheumatoid arthritis receiving ibuprofen 600mg  daily for 5 weeks, 44% of the dose was excreted in urine within 24 hours; 8% was excreted as hydroxy buprofen ; 28% as carboxy ibuprofen. In 3 males given an oral dose of ibuprofen 200mg, 25% of the dose was excreted as hydroxy ibuprofen (free ; conjugated), 34% as carboxy ibuprofen (free ; conjugated) ; no unchanged ibuprofen could be detected.

81. oxidation of S-ibuprofen to 3-hydroxy-ibuprofen in heaptocytes, EC 1.14.13.-, 1.14.14.1
   Oxygen + H+ + NADPH + ibuprofen-S -> H2O + NADP+ + 3-hydroxy S-ibuprofen  (endoplasmic reticulum)
   Genes: CYP2C9 or CYP2C8 or CYP3A4 or CYP2C19
   Evidence: PMID 9296349, 18787056
   Note: Taken  together  these  data suggest  that  the  3-hydroxylations  of  ibuprofen  are  almost exclusively  CYP2C9  mediated,  whereas  the  2-hydroxylations  depend  on  other  CYPs,  such  as  CYP2C8.  This conclusion  is  consistent  with  the  high  correlation  between the  3-hydroxylations  but  not  between  the  3-  ;  2- hydroxylations. Collectively, the P450 reaction phenotype data described herein indicated that the respective contributions of  CYP2C9, CYP2C8, CYP3A4 ; CYP2C19 in HLM are ~80%, ~14%, 11%, ; ~5% (3-hydroxylation of (S)-(+)-IBU) (PMID: 18787056).

Subsystem: Drug metabolism